Organism: Homo sapiens
Category: Metabolic

Description:
A triglyceride (TG, triacylglycerol, TAG, or triacylglyceride) is an ester derived from glycerol and three fatty acids. Triglycerides are the main constituents of body fat in humans and other animals, as well as vegetable fat. They are also present in the blood to enable the bidirectional transference of adipose fat and blood glucose from the liver, and are a major component of human skin oils. (Wikipedia) De novo biosynthesis of triglycerides is also known as the phosphatidic acid pathway, and it is mainly associated with the liver and adipose tissue. All membrane-localized enzymes are coloured dark green in the image. First, dihydroxyacetone phosphate (or glycerone phosphate) from glycolysis is used by the cytosolic enzyme glycerol-3-phosphate dehydrogenase [NAD(+)] to synthesize sn-glycerol 3-phosphate. Second, the mitochondrial outer membrane enzyme glycerol-3-phosphate acyltransferase esterifies an acyl-group to the sn-1 position of sn-glycerol 3-phosphate to form 1-acyl-sn-glycerol 3-phosphate (lysophosphatidic acid or LPA). The next three steps are localized to the endoplasmic reticulum membrane. The enzyme 1-acyl-sn-glycerol-3-phosphate acyltransferase converts LPA into phosphatidic acid (1,2-diacyl-sn-glycerol 3-phosphate) by esterifying an acyl-group to the sn-2 position of the glycerol backbone. Next, magnesium-dependent phosphatidate phosphatase catalyzes the conversion of phosphatidic acid into diacylglycerol. Last, the enzyme diacylglycerol O-acyltransferase synthesizes triacylglycerol from diacylglycerol and a fatty acyl-CoA.

Reactions:
1. NADH + Dihydroxyacetone phosphate + Hydrogen Ion => NAD + Glycerol 3-phosphate; enzyme: Glycerol-3-phosphate dehydrogenase [NAD(+)], cytoplasmic (GPD1)
2. Decanoyl-CoA + Glycerol 3-phosphate => Coenzyme A + LPA(10:0/0:0); enzyme: Glycerol-3-phosphate acyltransferase 1, mitochondrial (GPAM)
3. Isohexadecanoyl-CoA + LPA(10:0/0:0) => Coenzyme A + PA(10:0/i-16:0); enzyme: 1-acyl-sn-glycerol-3-phosphate acyltransferase alpha (AGPAT1)
4. Water + PA(10:0/i-16:0) => DG(10:0/i-16:0/0:0) + Phosphate; enzyme: Phosphatidate phosphatase LPIN1 (LPIN1)
5. DG(10:0/i-16:0/0:0) + Isotridecanoyl-CoA => TG(10:0/i-16:0/i-13:0) + Coenzyme A; enzyme: Diacylglycerol O-acyltransferase 1 (DGAT1)

Linked pathways:
Glycolysis via Dihydroxyacetone phosphate

Proteins:
Glycerol-3-phosphate acyltransferase 1, mitochondrial (GPAM, Q9HCL2); Glycerol-3-phosphate dehydrogenase [NAD(+)], cytoplasmic (GPD1, P21695); 1-acyl-sn-glycerol-3-phosphate acyltransferase alpha (AGPAT1, Q99943); Diacylglycerol O-acyltransferase 1 (DGAT1, O75907); Phosphatidate phosphatase LPIN1 (LPIN1, Q14693)

Metabolites:
Coenzyme A; DG(10:0/i-16:0/0:0); Decanoyl-CoA; Dihydroxyacetone phosphate; Glycerol 3-phosphate; Hydrogen Ion; Isohexadecanoyl-CoA; Isotridecanoyl-CoA; LPA(10:0/0:0); NAD; NADH; PA(10:0/i-16:0); Phosphate; TG(10:0/i-16:0/i-13:0); Water

References:
PMID 18238778, PMID 21873652, PMID 16214399, PMID 8944226, PMID 24549054, PMID 7772607, PMID 14702039, PMID 17974005

Pathway: De Novo Triacylglycerol Biosynthesis TG(10:0/i-16:0/i-13:0) (SMP0032196, PW033095)